One subsystem of Shigella flexneri 2a str. 2457T (cnapy-org/metabolic-pathway-maps), a genome-scale metabolic model of Shigella flexneri 2a str. 2457T: 11 reactions and 13 genes.

1. Alanine racemase, EC 5.1.1.1
   L-Alanine <=> D-Alanine  (cytosol)
   Genes: dadX or alr

2. D-Amino acid dehydrogenase, EC 1.4.99.1
   D-Alanine + FAD + H2O => FADH2 + Ammonium + Pyruvate  (cytosol)
   Genes: dadA

3. L-alanine transaminase, EC 2.6.1.2
   2-Oxoglutarate + L-Alanine <=> L-Glutamate + Pyruvate  (cytosol)
   Genes: S2501 or S2583

4. Aspartate transaminase, EC 2.6.1.1
   2-Oxoglutarate + L-Aspartate <=> L-Glutamate + Oxaloacetate  (cytosol)
   Genes: aspC

5. Valine-pyruvate aminotransferase, EC 2.6.1.66
   3-Methyl-2-oxobutanoate + L-Alanine <=> Pyruvate + L-Valine  (cytosol)
   Genes: avtA

6. L-asparaginase, EC 3.5.1.1, 3.5.1.38, 3.5.5.4
   L-Asparagine + H2O => L-Aspartate + Ammonium  (periplasm)
   Genes: ansB

7. Valine-pyruvate aminotransferase, EC 2.6.1.66
   3-Methyl-2-oxobutanoate + L-Alanine => Pyruvate + L-Valine  (cytosol)
   Genes: avtA

8. L-asparaginase, EC 3.5.1.1, 3.5.1.38, 3.5.5.4
   L-Asparagine + H2O => L-Aspartate + Ammonium  (cytosol)
   Genes: ansA or ybiK

9. Asparagine synthase (glutamine-hydrolysing), EC 6.3.5.4
   L-Aspartate + ATP + L-Glutamine + H2O => AMP + L-Asparagine + L-Glutamate + H+ + Diphosphate  (cytosol)
   Genes: asnB

10. Asparagine synthetase, EC 6.3.1.1, 6.3.5.4
   L-Aspartate + ATP + Ammonium => AMP + L-Asparagine + H+ + Diphosphate  (cytosol)
   Genes: asnA

11. L-aspartase, EC 4.3.1.1
   L-Aspartate => Fumarate + Ammonium  (cytosol)
   Genes: aspA

Subsystem: Alanine and Aspartate Metabolism